Reactions with no subsystem in an organism or community that the file does not name (part 1 of 3)
Subsystem of iBsu1103 (SophiaSantos/DesignOptimizationMicrobialCommunities), a genome-scale metabolic model of an organism or community that the file does not name. It holds 412 reactions.

reaction | equation | compartment | EC | gene rule | PMID
D-Mannose-6-phosphate ketol-isomerase | D-Mannose 6-phosphate ⇌ D-Fructose 6-phosphate | cytosol | 5.3.1.8 | - | -
D-Glucose-6-phosphate ketol-isomerase | D-Fructose 6-phosphate → D-Glucose 6-phosphate | cytosol | 5.3.1.9 | - | -
Arbutin 6-phosphate glucohydrolase | H2O_H2O + Arbutin 6-phosphate ⇌ D-Glucose 6-phosphate + p-Benzenediol | cytosol | 3.2.1.86 | - | -
rxn11511 | H2O_H2O + Fructoselysine 6-phosphate ⇌ D-Glucose 6-phosphate + L-Lysine_C6H15N2O2 | cytosol | 3.5.-.- | - | -
Salicin 6-phosphate glucohydrolase | H2O_H2O + Salicin 6-phosphate ⇌ D-Glucose 6-phosphate + Salicyl alcohol | cytosol | - | - | -
6-Phospho-beta-D-glucosyl-(1,4)-D-gluxose glucohydrolase | H2O_H2O + 6-Phospho-beta-D-glucosyl-(1,4)-D-glucose_C12H22O14P ⇌ D-Glucose 6-phosphate + D-Glucose | cytosol | 3.2.1.86 | - | -
Lactose galactohydrolase | H2O_H2O + Lactose ⇌ D-Galactose_C6H12O6 + D-Glucose | cytosol | 3.2.1.108, 3.2.1.23 | - | -
beta-glucosidase | H2O_H2O + beta-Methylglucoside_C7H14O6 ⇌ Methanol + D-Glucose | cytosol | 3.2.1.21 | - | -
beta-glucosidase (methyl-alpha-D-glucoside) | H2O_H2O + alpha-Methyl-D-glucoside ⇌ Methanol + D-Glucose | cytosol | 3.2.1.21 | - | -
Isomaltose 6-alpha-D-glucanohydrolase | H2O_H2O + Isomaltose_C12H22O11 ⇌ 2 D-Glucose | cytosol | 3.2.1.10 | - | -
isohexadecanoyl-lysylphosphatidylglycerol synthesis | H+ + ATP_C10H13N5O13P3 + Diisohexadecanoylphosphatidylglycerol + L-Lysine_C6H15N2O2 → AMP_C10H13N5O7P + Pyrophosphate_H2O7P2 + Isohexadecanoyllysylphophatidylglycerol | cytosol | - | - | -
BIOMASS | 0.09474 Magnesium + 105 H2O_H2O + 0.001153 CMP_C9H13N3O8P + 0.0005939 GMP_C10H13N5O8P + 0.0655 mRNA + 0.005253 AMP_C10H13N5O7P + 0.0002215 GDP_C10H13N5O11P2 + 0.01822 NAD+_C21H26N7O14P2 + 0.0006105 CTP_C9H13N3O14P3 + 0.00014977 mql7_C46H66O2 + 0.026 DNA_C15H23O13P2R3 + 0.2242 Cell wall of B. subtilis + 0.0002924 CDP_C9H13N3O11P2 + 0.0008548 Pyrophosphate_H2O7P2 + 0.000206831 10-Formyltetrahydrofolate_C20H21N7O7 + 0.000127618 CoA_C21H33N7O16P3S + 105.003 ATP_C10H13N5O13P3 + 0.0004883 GTP_C10H13N5O14P3 + 0.003209 Fe3+ + 0.000273109 Acyl-carrier protein + 0.001053 NADP+_C21H26N7O17P3 + 0.5284 Protein_C4H5N2O3R2 + 0.6576 Potassium + 0.0002367 NADPH_C21H27N7O17P3 + 0.0304 Lipoteichoic acid content + 0.002983 Calcium + 0.076 Lipid composition of B. subtilis → 0.000273109 Apo-[acyl-carrier-protein]_HOR + Biomass + 104.987 Orthophosphate_HO4P + 104.997 ADP_C10H13N5O10P2 | cytosol | - | - | -
ATP:D-fructose 6-phosphotransferase | D-Fructose + ATP_C10H13N5O13P3 ⇌ D-Fructose 6-phosphate + ADP_C10H13N5O10P2 | cytosol | 2.7.1.1, 2.7.1.4 | - | -
ATP:5-dehydro-2-deoxy-D-gluconate 6-phosphotransferase | ATP_C10H13N5O13P3 + 2-Deoxy-5-keto-D-gluconic acid ⇌ 6-Phospho-5-dehydro-2-deoxy-D-gluconate_C6H9O9P + ADP_C10H13N5O10P2 | cytosol | - | - | -
isohexadecanoyl-Diacylglycerol kinase | ATP_C10H13N5O13P3 + 1,2-Diisohexadecanoyl-sn-glycerol ⇌ 1,2-diisohexadecanoyl-sn-glycerol 3-phosphate + ADP_C10H13N5O10P2 | cytosol | 2.7.1.107 | - | -
anteisopentadecanoyl-Diacylglycerol kinase | ATP_C10H13N5O13P3 + 1,2-Dianteisopentadecanoyl-sn-glycerol ⇌ 1,2-dianteisopentadecanoyl-sn-glycerol 3-phosphate + ADP_C10H13N5O10P2 | cytosol | 2.7.1.107 | - | -
isopentadecanoyl-Diacylglycerol kinase | ATP_C10H13N5O13P3 + 1,2-Diisopentadecanoyl-sn-glycerol ⇌ 1,2-diisopentadecanoyl-sn-glycerol 3-phosphate + ADP_C10H13N5O10P2 | cytosol | 2.7.1.107 | - | -
isotetradecanoyl-Diacylglycerol kinase | ATP_C10H13N5O13P3 + 1,2-Diisotetradecanoyl-sn-glycerol ⇌ 1,2-diisotetradecanoyl-sn-glycerol 3-phosphate + ADP_C10H13N5O10P2 | cytosol | 2.7.1.107 | - | -
anteisoheptadecanoyl-Diacylglycerol kinase | ATP_C10H13N5O13P3 + 1,2-Dianteisoheptadecanoyl-sn-glycerol ⇌ 1,2-dianteisoheptadecanoyl-sn-glycerol 3-phosphate + ADP_C10H13N5O10P2 | cytosol | 2.7.1.107 | - | -
isoheptadecanoyl-Diacylglycerol kinase | ATP_C10H13N5O13P3 + 1,2-Diisoheptadecanoyl-sn-glycerol ⇌ ADP_C10H13N5O10P2 + 1,2-diisoheptadecanoyl-sn-glycerol 3-phosphate | cytosol | 2.7.1.107 | - | -
biotin-carboxyl-carrier-protein:carbon-dioxide ligase (ADP-forming) | ATP_C10H13N5O13P3 + Holo-[carboxylase]_C17H27N5O4R2S + HCO3-_CHO3 ⇌ H+ + Carboxybiotin-carboxyl-carrier protein + Orthophosphate_HO4P + ADP_C10H13N5O10P2 | cytosol | 6.3.4.14 | - | -
diacylglycerol kinase (n-C16:0) | 1,2-Diacyl-sn-glycerol dihexadecanoyl + ATP_C10H13N5O13P3 ⇌ 1,2-dihexadecanoyl-sn-glycerol 3-phosphate + ADP_C10H13N5O10P2 | cytosol | 2.7.1.107 | - | -
diacylglycerol kinase (n-C18:0) | ATP_C10H13N5O13P3 + 1,2-Diacyl-sn-glycerol dioctadecanoyl ⇌ 1,2-dioctadecanoyl-sn-glycerol 3-phosphate + ADP_C10H13N5O10P2 | cytosol | 2.7.1.107 | - | -
diacylglycerol kinase (n-C14:0) | ATP_C10H13N5O13P3 + 1,2-Diacyl-sn-glycerol ditetradecanoyl ⇌ ADP_C10H13N5O10P2 + 1,2-ditetradecanoyl-sn-glycerol 3-phosphate | cytosol | 2.7.1.107 | - | -
L-amino acid ligase (gly-gln) | ATP_C10H13N5O13P3 + L-Glutamine + Glycine ⇌ H+ + Gly-Gln_C7H13N3O4 + Orthophosphate_HO4P + ADP_C10H13N5O10P2 | cytosol | - | - | -
glycogen synthase (ADPGlc) | glycogen(n-1) + ADP-glucose_C16H23N5O15P2 ⇌ Glycogen_C30H52O26 + ADP_C10H13N5O10P2 | cytosol | 2.4.1.21 | - | -
L-amino acid ligase (Gly-Met) | ATP_C10H13N5O13P3 + Glycine + L-Methionine ⇌ H+ + Orthophosphate_HO4P + Gly-Met_C7H14N2O3S + ADP_C10H13N5O10P2 | cytosol | - | - | -
cpd00155 phosphorylase | Glycogen_C30H52O26 + H+ + Orthophosphate_HO4P ⇌ D-Glucose 1-phosphate + glycogen(n-1) | cytosol | - | - | -
rxn00734 | 2 H+ + 2-Oxobutanoate_C4H5O3 + 0.5 Oxygen + Orthophosphate_HO4P → H2O_H2O + Propanoyl phosphate + CO2_CO2 | cytosol | - | - | -
isohexadecanoyl-phosphatidylserine decarboxylase | 2 H+ + Diisohexadecanoylphosphatidylserine ⇌ CO2_CO2 + Diisohexadecanoylphosphatidylethanolamine | cytosol | 4.1.1.65 | - | -
anteisopentadecanoyl-phosphatidylserine decarboxylase | 2 H+ + Dianteisopentadecanoylphosphatidylserine ⇌ CO2_CO2 + Dianteisopentadecanoylphosphatidylethanolamine | cytosol | 4.1.1.65 | - | -
isopentadecanoyl-phosphatidylserine decarboxylase | 2 H+ + Diisopentadecanoylphosphatidylserine ⇌ CO2_CO2 + Diisopentadecanoylphosphatidylethanolamine | cytosol | 4.1.1.65 | - | -
isotetradecanoyl-phosphatidylserine decarboxylase | 2 H+ + Diisotetradecanoylphosphatidylserine ⇌ CO2_CO2 + Diisotetradecanoylphosphatidylethanolamine | cytosol | 4.1.1.65 | - | -
anteisoheptadecanoyl-phosphatidylserine decarboxylase | 2 H+ + Dianteisoheptadecanoylphosphatidylserine ⇌ CO2_CO2 + Dianteisoheptadecanoylphosphatidylethanolamine | cytosol | 4.1.1.65 | - | -
isoheptadecanoyl-phosphatidylserine decarboxylase | Diisoheptadecanoylphosphatidylserine + 2 H+ ⇌ Diisoheptadecanoylphosphatidylethanolamine + CO2_CO2 | cytosol | 4.1.1.65 | - | -
Phosphatidylserine decarboxylase (n-C16:0) | 2 H+ + phosphatidylserine dihexadecanoyl ⇌ CO2_CO2 + phosphatidylethanolamine dihexadecanoyl | cytosol | 4.1.1.65 | - | -
Phosphatidylserine decarboxylase (n-C18:0) | phosphatidylserine dioctadecanoyl + 2 H+ ⇌ CO2_CO2 + phosphatidylethanolamine dioctadecanoyl | cytosol | 4.1.1.65 | - | -
Phosphatidylserine decarboxylase (n-C14:0) | 2 H+ + phosphatidylserine ditetradecanoyl ⇌ phosphatidylethanolamine ditetradecanoyl + CO2_CO2 | cytosol | 4.1.1.65 | - | -
2-Methyl-3-oxopropanoate:NAD+ oxidoreductase (CoA-propanoylating) | CoA_C21H33N7O16P3S + NAD+_C21H26N7O14P2 + 2-Methyl-3-oxopropanoate_C4H5O3 ⇌ Propanoyl-CoA_C24H37N7O17P3S + NADH_C21H27N7O14P2 + CO2_CO2 | cytosol | 1.2.1.27 | - | -
D-Mannitol-1-phosphate:NAD+ 5-oxidoreductase | NAD+_C21H26N7O14P2 + D-Mannitol 1-phosphate ⇌ D-Fructose 6-phosphate + H+ + NADH_C21H27N7O14P2 | cytosol | 1.1.1.17 | - | -
3-Hydroxy-2-methylpropanoate:NAD+ oxidoreductase | 3-Hydroxy-2-methylpropanoate_C4H7O3 + NAD+_C21H26N7O14P2 ⇌ H+ + 2-Methyl-3-oxopropanoate_C4H5O3 + NADH_C21H27N7O14P2 | cytosol | 1.1.1.31 | - | -
9-methyl-trans-dec-2-enoyl-ACP:NAD+ oxidoreductase (A-specific) | H+ + NADH_C21H27N7O14P2 + 9-methyl-trans-dec-2-enoyl-ACP → NAD+_C21H26N7O14P2 + 9-methyl-decanoyl-ACP | cytosol | 1.3.1.0 | - | -
DHNAOT7 | 1,4-Dihydroxy-2-naphthoate_C11H7O4 + all-trans-Heptaprenyl diphosphate + NAD+_C21H26N7O14P2 → Pyrophosphate_H2O7P2 + 2dmmq7_C45H62O2 + NADH_C21H27N7O14P2 + CO2_CO2 | cytosol | - | - | -
AMMQT7 | S-Adenosyl-L-methionine_C15H23N6O5S + 2dmmq7_C45H62O2 + NADPH_C21H27N7O17P3 → NADP+_C21H26N7O17P3 + mql7_C46H66O2 + S-Adenosyl-L-homocysteine | cytosol | - | - | -
11-methyl-3-oxo-dodecanoyl-ACP:NADP+ oxidoreductase | H+ + NADPH_C21H27N7O17P3 + 11-methyl-3-oxo-dodecanoyl-ACP ⇌ NADP+_C21H26N7O17P3 + 11-methyl-3-hydroxy-dodecanoyl-ACP | cytosol | 1.1.1.0 | - | -
9-methyl-3-oxo-decanoyl-ACP:NADP+ oxidoreductase | H+ + NADPH_C21H27N7O17P3 + 9-methyl-3-oxo-decanoyl-ACP ⇌ NADP+_C21H26N7O17P3 + 9-methyl-3-hydroxy-decanoyl-ACP | cytosol | 1.1.1.0 | - | -
6-methyl-3-oxo-octanoyl-ACP:NADP+ oxidoreductase | H+ + NADPH_C21H27N7O17P3 + 6-methyl-3-oxo-octanoyl-ACP ⇌ NADP+_C21H26N7O17P3 + 6-methyl-3-hydroxy-octanoyl-ACP | cytosol | 1.1.1.0 | - | -
4-methyl-3-oxo-hexanoyl-ACP:NADP+ oxidoreductase | H+ + NADPH_C21H27N7O17P3 + 4-methyl-3-oxo-hexanoyl-ACP ⇌ NADP+_C21H26N7O17P3 + 4-methyl-3-hydroxy-hexanoyl-ACP | cytosol | 1.1.1.0 | - | -
8-methyl-3-oxo-decanoyl-ACP:NADP+ oxidoreductase | H+ + NADPH_C21H27N7O17P3 + 8-methyl-3-oxo-decanoyl-ACP ⇌ NADP+_C21H26N7O17P3 + 8-methyl-3-hydroxy-decanoyl-ACP | cytosol | 1.1.1.0 | - | -
7-methyl-3-oxo-octanoyl-ACP:NADP+ oxidoreductase | H+ + NADPH_C21H27N7O17P3 + 7-methyl-3-oxo-octanoyl-ACP ⇌ NADP+_C21H26N7O17P3 + 7-methyl-3-hydroxy-octanoyl-ACP | cytosol | 1.1.1.0 | - | -
5-methyl-3-oxo-hexanoyl-ACP:NADP+ oxidoreductase | H+ + NADPH_C21H27N7O17P3 + 5-methyl-3-oxo-hexanoyl-ACP ⇌ NADP+_C21H26N7O17P3 + 5-methyl-3-hydroxy-hexanoyl-ACP | cytosol | 1.1.1.0 | - | -
12-methyl-3-oxo-tetra-decanoyl-ACP:NADP+ oxidoreductase | H+ + NADPH_C21H27N7O17P3 + 12-methyl-3-oxo-tetra-decanoyl-ACP ⇌ NADP+_C21H26N7O17P3 + 12-methyl-3-hydroxy-tetra-decanoyl-ACP | cytosol | 1.1.1.0 | - | -
10-methyl-3-oxo-dodecanoyl-ACP:NADP+ oxidoreductase | H+ + NADPH_C21H27N7O17P3 + 10-methyl-3-oxo-dodecanoyl-ACP ⇌ NADP+_C21H26N7O17P3 + 10-methyl-3-hydroxy-dodecanoyl-ACP | cytosol | 1.1.1.0 | - | -
14-methyl-3-oxo-hexa-decanoyl-ACP:NADP+ oxidoreductase | H+ + NADPH_C21H27N7O17P3 + 14-methyl-3-oxo-hexa-decanoyl-ACP ⇌ NADP+_C21H26N7O17P3 + 14-methyl-3-hydroxy-hexa-decanoyl-ACP | cytosol | 1.1.1.0 | - | -
14-methyl-3-oxo-pentadecanoyl-ACP:NADP+ oxidoreductase | H+ + NADPH_C21H27N7O17P3 + 14-methyl-3-oxo-pentadecanoyl-ACP ⇌ NADP+_C21H26N7O17P3 + 14-methyl-3-hydroxy-pentadecanoyl-ACP | cytosol | 1.1.1.0 | - | -
3-Hydroxyoctodecanoyl-ACP:NADP+ oxidoreductase | H+ + NADPH_C21H27N7O17P3 + 3-Oxooctodecanoyl-ACP ⇌ NADP+_C21H26N7O17P3 + 3-Hydroxyoctodecanoyl-ACP | cytosol | 1.1.1.0 | - | -
15-methyl-3-oxo-hexa-decanoyl-ACP:NADP+ oxidoreductase | 15-methyl-3-oxo-hexa-decanoyl-ACP + H+ + NADPH_C21H27N7O17P3 ⇌ NADP+_C21H26N7O17P3 + 15-methyl-3-hydroxy-hexa-decanoyl-ACP | cytosol | 1.1.1.0 | - | -
13-methyl-3-oxo-tetra-decanoyl-ACP:NADP+ oxidoreductase | H+ + NADPH_C21H27N7O17P3 + 13-methyl-3-oxo-tetra-decanoyl-ACP ⇌ NADP+_C21H26N7O17P3 + 13-methyl-3-hydroxy-tetra-decanoyl-ACP | cytosol | 1.1.1.0 | - | -
10-methyl-3-oxo-undecanoyl-ACP:NADP+ oxidoreductase | H+ + NADPH_C21H27N7O17P3 + 10-methyl-3-oxo-undecanoyl-ACP ⇌ NADP+_C21H26N7O17P3 + 10-methyl-3-hydroxy-undecanoyl-ACP | cytosol | 1.1.1.0 | - | -
12-methyl-3-oxo-tridecanoyl-ACP:NADP+ oxidoreductase | 12-methyl-3-oxo-tridecanoyl-ACP + H+ + NADPH_C21H27N7O17P3 ⇌ 12-methyl-3-hydroxy-tridecanoyl-ACP + NADP+_C21H26N7O17P3 | cytosol | 1.1.1.0 | - | -
4-methyl-3-oxo-pentanoyl-ACP:NADP+ oxidoreductase | H+ + NADPH_C21H27N7O17P3 + 4-methyl-3-oxo-pentanoyl-ACP ⇌ NADP+_C21H26N7O17P3 + 4-methyl-3-hydroxy-pentanoyl-ACP | cytosol | 1.1.1.0 | - | -
8-methyl-3-oxo-nonanoyl-ACP:NADP+ oxidoreductase | H+ + NADPH_C21H27N7O17P3 + 8-methyl-3-oxo-nonanoyl-ACP ⇌ NADP+_C21H26N7O17P3 + 8-methyl-3-hydroxy-nonanoyl-ACP | cytosol | 1.1.1.0 | - | -
6-methyl-3-oxo-heptanoyl-ACP:NADP+ oxidoreductase | 6-methyl-3-oxo-heptanoyl-ACP + H+ + NADPH_C21H27N7O17P3 ⇌ NADP+_C21H26N7O17P3 + 6-methyl-3-hydroxy-heptanoyl-ACP | cytosol | 1.1.1.0 | - | -
nitric oxide, NADPH2:oxygen oxidoreductase | 2 Nitric oxide + NADPH_C21H27N7O17P3 + 2 Oxygen ⇌ NADP+_C21H26N7O17P3 + H+ + 2 Nitrate_NO3 | cytosol | 1.14.12.17 | - | -
L-Arginine,NADPH:oxygen oxidoreductase (nitric-oxide-forming) | 2 L-Arginine_C6H15N4O2 + NADPH_C21H27N7O17P3 + 3 Oxygen ⇌ NADP+_C21H26N7O17P3 + 2 H2O_H2O + H+ + 2 Nitric oxide + 2 L-Citrulline | cytosol | 1.14.13.39 | - | -
NADPH:protein-disulfide oxidoreductase | NADP+_C21H26N7O17P3 + Protein dithiol ⇌ H+ + NADPH_C21H27N7O17P3 + Protein disulfide | cytosol | 1.8.1.8 | - | -
11-methyl-trans-dodec-2-enoyl-ACP:NADP+ oxidoreductase (A-specific) | H+ + NADPH_C21H27N7O17P3 + 11-methyl-trans-dodec-2-enoyl-ACP → NADP+_C21H26N7O17P3 + 11-methyl-dodecanoyl-ACP | cytosol | 1.3.1.0 | - | -
D-glucitol:NADP+ oxidoreductase | NADP+_C21H26N7O17P3 + D-Sorbitol ⇌ H+ + L-Sorbose + NADPH_C21H27N7O17P3 | cytosol | 1.1.1.289 | - | -
9-methyl-trans-dec-2-enoyl-ACP:NADP+ oxidoreductase (A-specific) | H+ + NADPH_C21H27N7O17P3 + 9-methyl-trans-dec-2-enoyl-ACP → NADP+_C21H26N7O17P3 + 9-methyl-decanoyl-ACP | cytosol | 1.3.1.0 | - | -
NAD kinase (dTTP) | NAD+_C21H26N7O14P2 + dTTP_C10H14N2O14P3 ⇌ NADP+_C21H26N7O17P3 + dTDP_C10H14N2O11P2 | cytosol | 2.7.1.23 | - | -
NAD kinase (dCTP) | NAD+_C21H26N7O14P2 + dCTP_C9H13N3O13P3 ⇌ dCDP_C9H13N3O10P2 + NADP+_C21H26N7O17P3 | cytosol | 2.7.1.23 | - | -
NAD kinase (dGTP) | NAD+_C21H26N7O14P2 + dGTP_C10H13N5O13P3 ⇌ NADP+_C21H26N7O17P3 + dGDP_C10H13N5O10P2 | cytosol | 2.7.1.23 | - | -
NAD kinase (dATP) | dATP_C10H13N5O12P3 + NAD+_C21H26N7O14P2 ⇌ NADP+_C21H26N7O17P3 + dADP_C10H13N5O9P2 | cytosol | 2.7.1.23 | - | -
guanylate kinase (GMP:dATP) | dATP_C10H13N5O12P3 + GMP_C10H13N5O8P ⇌ GDP_C10H13N5O11P2 + dADP_C10H13N5O9P2 | cytosol | - | - | -
NAD kinase (GTP) | NAD+_C21H26N7O14P2 + GTP_C10H13N5O14P3 ⇌ NADP+_C21H26N7O17P3 + GDP_C10H13N5O11P2 | cytosol | 2.7.1.23 | - | -
9-methyl-decanoyl-ACP:malonyl-[acyl-carrier-protein] C-acyltransferase (decarboxylating) | H+ + Malonyl-[acyl-carrier protein] + 9-methyl-decanoyl-ACP → CO2_CO2 + 11-methyl-3-oxo-dodecanoyl-ACP + Acyl-carrier protein | cytosol | 2.3.1.0 | - | -
2-methylbutanoyl-CoA:[acyl-carrier-protein] transferase | 2-Methylbutanoyl-CoA_C26H41N7O17P3S + Acyl-carrier protein ⇌ CoA_C21H33N7O16P3S + 2-methylbutyryl-ACP | cytosol | 2.3.1.0 | - | -
3-methylbutanoyl-CoA:[acyl-carrier-protein] transferase | 3-Methylbutanoyl-CoA_C26H41N7O17P3S + Acyl-carrier protein ⇌ CoA_C21H33N7O16P3S + isovaleryl-ACP | cytosol | 2.3.1.0 | - | -
14-methyl-hexa-decanoyl-ACP:[acyl-carrier-protein] transferase | CoA_C21H33N7O16P3S + 14-methyl-hexa-decanoyl-ACP ⇌ fa12coa + Acyl-carrier protein | cytosol | 2.3.1.0 | - | -
13-methyl-tetra-decanoyl-ACP:[acyl-carrier-protein] transferase | 13-methyl-tetra-decanoyl-ACP + CoA_C21H33N7O16P3S ⇌ fa3coa + Acyl-carrier protein | cytosol | 2.3.1.0 | - | -
15-methyl-hexa-decanoyl-ACP:[acyl-carrier-protein] transferase | CoA_C21H33N7O16P3S + 15-methyl-hexa-decanoyl-ACP ⇌ fa11coa + Acyl-carrier protein | cytosol | 2.3.1.0 | - | -
12-methyl-tridecanoyl-ACP:[acyl-carrier-protein] transferase | CoA_C21H33N7O16P3S + 12-methyl-tridecanoyl-ACP ⇌ fa1coa + Acyl-carrier protein | cytosol | 2.3.1.0 | - | -
12-methyl-tetra-decanoyl-ACP:[acyl-carrier-protein] transferase | CoA_C21H33N7O16P3S + 12-methyl-tetra-decanoyl-ACP ⇌ fa4coa + Acyl-carrier protein | cytosol | 2.3.1.0 | - | -
14-methyl-pentadecanoyl-ACP:[acyl-carrier-protein] transferase | CoA_C21H33N7O16P3S + 14-methyl-pentadecanoyl-ACP ⇌ fa6coa + Acyl-carrier protein | cytosol | 2.3.1.0 | - | -
tetradecanoyl-ACP:[acyl-carrier-protein] transferase | Tetradecanoyl-[acp]_C25H47N2O8PRS + CoA_C21H33N7O16P3S ⇌ Tetradecanoyl-CoA_C35H59N7O17P3S + Acyl-carrier protein | cytosol | - | - | -
stearyl-ACP:[acyl-carrier-protein] transferase | CoA_C21H33N7O16P3S + Octodecanoyl-ACP ⇌ Stearoyl-CoA_C39H67N7O17P3S + Acyl-carrier protein | cytosol | 2.3.1.3 | - | -
2-methylpropionyl-CoA:[acyl-carrier-protein] transferase | 2-Methylpropanoyl-CoA_C25H39N7O17P3S + Acyl-carrier protein ⇌ CoA_C21H33N7O16P3S + isobutyryl-ACP | cytosol | 2.3.1.0 | - | -
FACOAL140(ISO) | H+ + CoA_C21H33N7O16P3S + ATP_C10H13N5O13P3 + fa1_C14H27O2 → AMP_C10H13N5O7P + Pyrophosphate_H2O7P2 + fa1coa | cytosol | 6.2.1.3 | - | -
CDP-diacylglycerol synthetase (n-C18:0) | CTP_C9H13N3O14P3 + 1,2-dioctadecanoyl-sn-glycerol 3-phosphate ⇌ Pyrophosphate_H2O7P2 + CDP-1,2-dioctadecanoylglycerol_C48H87N3O15P2 | cytosol | 2.7.7.41 | - | -
Phosphatidylserine syntase (n-C18:0) | CDP-1,2-dioctadecanoylglycerol_C48H87N3O15P2 + L-Serine_C3H7NO3 → phosphatidylserine dioctadecanoyl + CMP_C9H13N3O8P + H+ | cytosol | 2.7.8.8 | - | -
isoheptadecanoyl-CDPdiacylglycerol:sn-glycerol-3-phosphate 3-phosphatidyltransferase | CDP-1,2-diisoheptadecanoylglycerol + sn-Glycerol 3-phosphate ⇌ CMP_C9H13N3O8P + Diisoheptadecanoylphosphatidylglycerophosphate | cytosol | 2.7.8.5 | - | -
isohexadecanoyl-CDPdiacylglycerol:sn-glycerol-3-phosphate 3-phosphatidyltransferase | CDP-1,2-diisohexadecanoylglycerol + sn-Glycerol 3-phosphate ⇌ CMP_C9H13N3O8P + Diisohexadecanoylphosphatidylglycerophosphate | cytosol | 2.7.8.5 | - | -
anteisopentadecanoyl-CDPdiacylglycerol:sn-glycerol-3-phosphate 3-phosphatidyltransferase | CDP-1,2-dianteisopentadecanoylglycerol + sn-Glycerol 3-phosphate ⇌ CMP_C9H13N3O8P + Dianteisopentadecanoylphosphatidylglycerophosphate | cytosol | 2.7.8.5 | - | -
isopentadecanoyl-CDPdiacylglycerol:sn-glycerol-3-phosphate 3-phosphatidyltransferase | sn-Glycerol 3-phosphate + CDP-1,2-diisopentadecanoylglycerol ⇌ CMP_C9H13N3O8P + Diisopentadecanoylphosphatidylglycerophosphate | cytosol | 2.7.8.5 | - | -
isotetradecanoyl-CDPdiacylglycerol:sn-glycerol-3-phosphate 3-phosphatidyltransferase | CDP-1,2-diisotetradecanoylglycerol + sn-Glycerol 3-phosphate ⇌ CMP_C9H13N3O8P + Diisotetradecanoylphosphatidylglycerophosphate | cytosol | 2.7.8.5 | - | -
anteisoheptadecanoyl-CDPdiacylglycerol:sn-glycerol-3-phosphate 3-phosphatidyltransferase | CDP-1,2-dianteisoheptadecanoylglycerol + sn-Glycerol 3-phosphate ⇌ CMP_C9H13N3O8P + Dianteisoheptadecanoylphosphatidylglycerophosphate | cytosol | 2.7.8.5 | - | -
isohexadecanoyl-lipoteichoic acid synthesis (n=24), linked, unsubstituted | Diglucosyl-1,2 diisohexadecanoylglycerol + 24 CDP-glycerol_C12H19N3O13P2 ⇌ Isohexadecanoyllipoteichoic acid (n=24), linked, unsubstituted + 24 CMP_C9H13N3O8P | cytosol | 2.7.8.12 | - | -
anteisopentadecanoyl-lipoteichoic acid synthesis (n=24), linked, unsubstituted | Diglucosyl-1,2 dianteisopentadecanoylglycerol + 24 CDP-glycerol_C12H19N3O13P2 ⇌ Anteisopentadecanoyllipoteichoic acid (n=24), linked, unsubstituted + 24 CMP_C9H13N3O8P | cytosol | 2.7.8.12 | - | -
isopentadecanoyl-lipoteichoic acid synthesis (n=24), linked, unsubstituted | 24 CDP-glycerol_C12H19N3O13P2 + Diglucosyl-1,2 diisopentadecanoylglycerol ⇌ 24 CMP_C9H13N3O8P + Isopentadecanoyllipoteichoic acid (n=24), linked, unsubstituted | cytosol | 2.7.8.12 | - | -
isotetradecanoyl-lipoteichoic acid synthesis (n=24), linked, unsubstituted | 24 CDP-glycerol_C12H19N3O13P2 + Diglucosyl-1,2 diisotetradecanoylglycerol ⇌ Isotetradecanoyllipoteichoic acid (n=24), linked, unsubstituted + 24 CMP_C9H13N3O8P | cytosol | 2.7.8.12 | - | -
anteisoheptadecanoyl-lipoteichoic acid synthesis (n=24), linked, unsubstituted | Diglucosyl-1,2 dianteisoheptadecanoylglycerol + 24 CDP-glycerol_C12H19N3O13P2 ⇌ 24 CMP_C9H13N3O8P + Anteisoheptadecanoyllipoteichoic acid (n=24), linked, unsubstituted | cytosol | 2.7.8.12 | - | -
isoheptadecanoyl-lipoteichoic acid synthesis (n=24), linked, unsubstituted | Diglucosyl-1,2 diisoheptadecanoylglycerol + 24 CDP-glycerol_C12H19N3O13P2 ⇌ 24 CMP_C9H13N3O8P + Isoheptadecanoyllipoteichoic acid (n=24), linked, unsubstituted | cytosol | 2.7.8.12 | - | -
stearoyl-lipoteichoic acid synthesis (n=24), linked, unsubstituted | Diglucosyl-1,2 distearoylglycerol + 24 CDP-glycerol_C12H19N3O13P2 ⇌ 24 CMP_C9H13N3O8P + Stearoyllipoteichoic acid (n=24), linked, unsubstituted | cytosol | 2.7.8.12 | - | -
myristoyl-lipoteichoic acid synthesis (n=24), linked, unsubstituted | Diglucosyl-1,2 dimyristoylglycerol + 24 CDP-glycerol_C12H19N3O13P2 ⇌ 24 CMP_C9H13N3O8P + Myristoyllipoteichoic acid (n=24), linked, unsubstituted | cytosol | 2.7.8.12 | - | -
palmitoyl-lipoteichoic acid synthesis (n=24), linked, unsubstituted | Diglucosyl-1,2 dipalmitoylglycerol + 24 CDP-glycerol_C12H19N3O13P2 ⇌ 24 CMP_C9H13N3O8P + Palmitoyllipoteichoic acid (n=24), linked, unsubstituted | cytosol | 2.7.8.12 | - | -
Phosphatidylglycerol synthase (n-C16:0) | CDP-1,2-dihexadecanoylglycerol_C44H79N3O15P2 + sn-Glycerol 3-phosphate ⇌ CMP_C9H13N3O8P + Phosphatidylglycerophosphate dihexadecanoyl | cytosol | 2.7.8.5 | - | -
Phosphatidylglycerol synthase (n-C18:0) | CDP-1,2-dioctadecanoylglycerol_C48H87N3O15P2 + sn-Glycerol 3-phosphate ⇌ CMP_C9H13N3O8P + Phosphatidylglycerophosphate dioctadecanoyl | cytosol | 2.7.8.5 | - | -
Phosphatidylglycerol synthase (n-C14:0) | CDP-1,2-ditetradecanoylglycerol_C40H71N3O15P2 + sn-Glycerol 3-phosphate ⇌ CMP_C9H13N3O8P + Phosphatidylglycerophosphate ditetradecanoyl | cytosol | 2.7.8.5 | - | -
CDP-glycerol:poly(glycerophosphate) glycerophosphotransferase | N-Acetyl-beta-D-mannosaminyl-1,4-N-acetyl-D- glucosaminyldiphosphoundecaprenol + 45 CDP-glycerol_C12H19N3O13P2 ⇌ 45(Phosphoglyceryl)-N-Acetyl-beta-D-mannosaminyl-1,4-N-acetyl-D-glucosaminyldiphosphoundecaprenol_C206H386N2O242P47 + 45 CMP_C9H13N3O8P | cytosol | 2.7.8.12 | - | -
Teichoic acid (unsubstituted) export | 45(Phosphoglyceryl)-N-Acetyl-beta-D-mannosaminyl-1,4-N-acetyl-D-glucosaminyldiphosphoundecaprenol_C206H386N2O242P47 + Peptidoglycan polymer (n-1 subunits) ⇌ glycerol teichoic acid (n=45), linked, unsubstituted + Undecaprenyl phosphate | cytosol | 3.6.3.40 | - | -
Teichoic acid (D-alanine substituted) export | Prenol-45n teichoic acid-alanine substituted + Peptidoglycan polymer (n-1 subunits) ⇌ glycerol teichoic acid (n=45), linked, D-ala substituted + Undecaprenyl phosphate | cytosol | 3.6.3.40 | - | -
Teichoic acid (glucose substituted) export | 45(Glucosyl-phosphoglyceryl)-N-Acetyl-beta-D-mannosaminyl-1,4-N-acetyl-D-glucosaminyldiphosphoundecaprenol_C476H836N2O467P47 + Peptidoglycan polymer (n-1 subunits) ⇌ glycerol teichoic acid (n=45), linked, glucose substituted + Undecaprenyl phosphate | cytosol | 3.6.3.40 | - | -
Cell wall biosynthesis | 0.0112 glycerol teichoic acid (n=45), linked, D-ala substituted + 0.016 glycerol teichoic acid (n=45), linked, unsubstituted + 0.00808 glycerol teichoic acid (n=45), linked, glucose substituted + 0.0145 tcam_C420H692N30O391P30 + 0.453 Peptidoglycan polymer (n subunits) ⇌ Cell wall of B. subtilis + 0.48828 Peptidoglycan polymer (n-1 subunits) | cytosol | - | - | -
Peptidoglycan subunit synthesis | Undecaprenyl-diphospho-N-acetylmuramoyl-(N-acetylglucosamine)-L- alanyl-D-glutamyl-meso-2,6-diaminopimeloyl-D-alanyl-D-alanine + Peptidoglycan polymer (n-1 subunits) ⇌ Undecaprenyl diphosphate + Peptidoglycan polymer (n subunits) | cytosol | - | - | -
Poly(glycerol-phosphate) alpha-glucosyltransferase | 45(Phosphoglyceryl)-N-Acetyl-beta-D-mannosaminyl-1,4-N-acetyl-D-glucosaminyldiphosphoundecaprenol_C206H386N2O242P47 + 45 UDP-glucose_C15H22N2O17P2 ⇌ 45(Glucosyl-phosphoglyceryl)-N-Acetyl-beta-D-mannosaminyl-1,4-N-acetyl-D-glucosaminyldiphosphoundecaprenol_C476H836N2O467P47 + 45 UDP_C9H12N2O12P2 | cytosol | 2.4.1.52 | - | -
anteisopentadecanoyl-lipoteichoic acid synthesis (n=24), linked, N-acetylglucosamine substituted | Anteisopentadecanoyllipoteichoic acid (n=24), linked, unsubstituted + 24 UDP-N-acetyl-D-glucosamine_C17H25N3O17P2 ⇌ Anteisopentadecanoyllipoteichoic acid (n=24), linked, N-acetyl-D-glucosamine + 24 UDP_C9H12N2O12P2 | cytosol | 2.7.8.- | - | -
isopentadecanoyl-lipoteichoic acid synthesis (n=24), linked, N-acetylglucosamine substituted | Isopentadecanoyllipoteichoic acid (n=24), linked, unsubstituted + 24 UDP-N-acetyl-D-glucosamine_C17H25N3O17P2 ⇌ Isopentadecanoyllipoteichoic acid (n=24), linked, N-acetyl-D-glucosamine + 24 UDP_C9H12N2O12P2 | cytosol | 2.7.8.- | - | -
isotetradecanoyl-lipoteichoic acid synthesis (n=24), linked, N-acetylglucosamine substituted | Isotetradecanoyllipoteichoic acid (n=24), linked, unsubstituted + 24 UDP-N-acetyl-D-glucosamine_C17H25N3O17P2 ⇌ Isotetradecanoyllipoteichoic acid (n=24), linked, N-acetyl-D-glucosamine + 24 UDP_C9H12N2O12P2 | cytosol | 2.7.8.- | - | -
anteisoheptadecanoyl-lipoteichoic acid synthesis (n=24), linked, N-acetylglucosamine substituted | Anteisoheptadecanoyllipoteichoic acid (n=24), linked, unsubstituted + 24 UDP-N-acetyl-D-glucosamine_C17H25N3O17P2 ⇌ Anteisoheptadecanoyllipoteichoic acid (n=24), linked, N-acetyl-D-glucosamine + 24 UDP_C9H12N2O12P2 | cytosol | 2.7.8.- | - | -
isoheptadecanoyl-lipoteichoic acid synthesis (n=24), linked, N-acetylglucosamine substituted | 24 UDP-N-acetyl-D-glucosamine_C17H25N3O17P2 + Isoheptadecanoyllipoteichoic acid (n=24), linked, unsubstituted ⇌ Isoheptadecanoyllipoteichoic acid (n=24), linked, N-acetyl-D-glucosamine + 24 UDP_C9H12N2O12P2 | cytosol | 2.7.8.- | - | -
isohexadecanoyl-lipoteichoic acid synthesis (n=24), linked, N-acetylglucosamine substituted | Isohexadecanoyllipoteichoic acid (n=24), linked, unsubstituted + 24 UDP-N-acetyl-D-glucosamine_C17H25N3O17P2 ⇌ Isohexadecanoyllipoteichoic acid (n=24), linked, N-acetyl-D-glucosamine + 24 UDP_C9H12N2O12P2 | cytosol | 2.7.8.- | - | -
isotetradecanoyl-lipoteichoic acid synthesis (n=24), linked, glucose substituted | Isotetradecanoyllipoteichoic acid (n=24), linked, unsubstituted + 24 UDP-glucose_C15H22N2O17P2 ⇌ Isotetradecanoyllipoteichoic acid (n=24), linked, glucose substituted + 24 UDP_C9H12N2O12P2 | cytosol | 2.4.1.52 | - | -
anteisoheptadecanoyl-lipoteichoic acid synthesis (n=24), linked, glucose substituted | Anteisoheptadecanoyllipoteichoic acid (n=24), linked, unsubstituted + 24 UDP-glucose_C15H22N2O17P2 ⇌ Anteisoheptadecanoyllipoteichoic acid (n=24), linked, glucose substituted + 24 UDP_C9H12N2O12P2 | cytosol | 2.4.1.52 | - | -
isoheptadecanoyl-lipoteichoic acid synthesis (n=24), linked, glucose substituted | Isoheptadecanoyllipoteichoic acid (n=24), linked, unsubstituted + 24 UDP-glucose_C15H22N2O17P2 ⇌ Isoheptadecanoyllipoteichoic acid (n=24), linked, glucose substituted + 24 UDP_C9H12N2O12P2 | cytosol | 2.4.1.52 | - | -
stearoyl-lipoteichoic acid synthesis (n=24), linked, glucose substituted | Stearoyllipoteichoic acid (n=24), linked, unsubstituted + 24 UDP-glucose_C15H22N2O17P2 ⇌ Stearoyllipoteichoic acid (n=24), linked, glucose substituted + 24 UDP_C9H12N2O12P2 | cytosol | 2.4.1.52 | - | -
stearoyl-lipoteichoic acid synthesis (n=24), linked, N-acetylglucosamine substituted | 24 UDP-N-acetyl-D-glucosamine_C17H25N3O17P2 + Stearoyllipoteichoic acid (n=24), linked, unsubstituted ⇌ Stearoyllipoteichoic acid (n=24), linked, N-acetyl-D-glucosamine + 24 UDP_C9H12N2O12P2 | cytosol | 2.7.8.- | - | -
myristoyl-lipoteichoic acid synthesis (n=24), linked, N-acetylglucosamine substituted | 24 UDP-N-acetyl-D-glucosamine_C17H25N3O17P2 + Myristoyllipoteichoic acid (n=24), linked, unsubstituted ⇌ Myristoyllipoteichoic acid (n=24), linked, N-acetyl-D-glucosamine + 24 UDP_C9H12N2O12P2 | cytosol | 2.7.8.- | - | -
palmitoyl-lipoteichoic acid synthesis (n=24), linked, N-acetylglucosamine substituted | 24 UDP-N-acetyl-D-glucosamine_C17H25N3O17P2 + Palmitoyllipoteichoic acid (n=24), linked, unsubstituted ⇌ Palmitoyllipoteichoic acid (n=24), linked, N-acetyl-D-glucosamine + 24 UDP_C9H12N2O12P2 | cytosol | 2.7.8.- | - | -
isohexadecanoyl-lipoteichoic acid synthesis (n=24), linked, glucose substituted | Isohexadecanoyllipoteichoic acid (n=24), linked, unsubstituted + 24 UDP-glucose_C15H22N2O17P2 ⇌ Isohexadecanoyllipoteichoic acid (n=24), linked, glucose substituted + 24 UDP_C9H12N2O12P2 | cytosol | 2.4.1.52 | - | -
anteisopentadecanoyl-lipoteichoic acid synthesis (n=24), linked, glucose substituted | Anteisopentadecanoyllipoteichoic acid (n=24), linked, unsubstituted + 24 UDP-glucose_C15H22N2O17P2 ⇌ Anteisopentadecanoyllipoteichoic acid (n=24), linked, glucose substituted + 24 UDP_C9H12N2O12P2 | cytosol | 2.4.1.52 | - | -
isopentadecanoyl-lipoteichoic acid synthesis (n=24), linked, glucose substituted | Isopentadecanoyllipoteichoic acid (n=24), linked, unsubstituted + 24 UDP-glucose_C15H22N2O17P2 ⇌ Isopentadecanoyllipoteichoic acid (n=24), linked, glucose substituted + 24 UDP_C9H12N2O12P2 | cytosol | 2.4.1.52 | - | -
isohexadecanoyl-UDP-glucosyltransferase (triglucosyl) | UDP-glucose_C15H22N2O17P2 + Diglucosyl-1,2 diisohexadecanoylglycerol ⇌ Triglucosyl-1,2 diisohexadecanoylglycerol + UDP_C9H12N2O12P2 | cytosol | - | - | -
anteisopentadecanoyl-UDP-glucosyltransferase (triglucosyl) | UDP-glucose_C15H22N2O17P2 + Diglucosyl-1,2 dianteisopentadecanoylglycerol ⇌ Triglucosyl-1,2 dianteisopentadecanoylglycerol + UDP_C9H12N2O12P2 | cytosol | - | - | -
isopentadecanoyl-UDP-glucosyltransferase (triglucosyl) | UDP-glucose_C15H22N2O17P2 + Diglucosyl-1,2 diisopentadecanoylglycerol ⇌ Triglucosyl-1,2 diisopentadecanoylglycerol + UDP_C9H12N2O12P2 | cytosol | - | - | -
anteisoheptadecanoyl-UDP-glucosyltransferase (triglucosyl) | Diglucosyl-1,2 dianteisoheptadecanoylglycerol + UDP-glucose_C15H22N2O17P2 ⇌ Triglucosyl-1,2 dianteisoheptadecanoylglycerol + UDP_C9H12N2O12P2 | cytosol | - | - | -
isoheptadecanoyl-UDP-glucosyltransferase (triglucosyl) | Diglucosyl-1,2 diisoheptadecanoylglycerol + UDP-glucose_C15H22N2O17P2 ⇌ Triglucosyl-1,2 diisoheptadecanoylglycerol + UDP_C9H12N2O12P2 | cytosol | - | - | -
stearoyl-UDP-glucosyltransferase (triglucosyl) | Diglucosyl-1,2 distearoylglycerol + UDP-glucose_C15H22N2O17P2 ⇌ Triglucosyl-1,2 distearoylglycerol + UDP_C9H12N2O12P2 | cytosol | - | - | -
myristoyl-UDP-glucosyltransferase (triglucosyl) | Diglucosyl-1,2 dimyristoylglycerol + UDP-glucose_C15H22N2O17P2 ⇌ Triglucosyl-1,2 dimyristoylglycerol + UDP_C9H12N2O12P2 | cytosol | - | - | -
palmitoyl-UDP-glucosyltransferase (triglucosyl) | Diglucosyl-1,2 dipalmitoylglycerol + UDP-glucose_C15H22N2O17P2 ⇌ Triglucosyl-1,2 dipalmitoylglycerol + UDP_C9H12N2O12P2 | cytosol | - | - | -
isotetradecanoyl-UDP-glucosyltransferase (triglucosyl) | UDP-glucose_C15H22N2O17P2 + Diglucosyl-1,2 diisotetradecanoylglycerol ⇌ Triglucosyl-1,2 diisotetradecanoylglycerol + UDP_C9H12N2O12P2 | cytosol | - | - | -
isohexadecanoyl-UDP-glucosyltransferase (diglucosyl) | UDP-glucose_C15H22N2O17P2 + Monoglucosyl-1,2 diisohexadecanoylglycerol ⇌ Diglucosyl-1,2 diisohexadecanoylglycerol + UDP_C9H12N2O12P2 | cytosol | - | - | -